One subsystem of AGORA2 Bacillus cereus BAG1X1 2, a genome-scale metabolic model of Bacillus cereus BAG1X1 2, version 2.01: 8 reactions and 10 genes.

1. Erythrose 4-phosphate dehydrogenase, EC 1.2.1.72
   D-Erythrose 4-phosphate + H2O + NAD+ <-> 4-Phospho-D-erythronate + 2 H+ + NADH  (cytosol)
   Genes: 1053171.3.4421.peg

2. Erythronate 4-phosphate (4per) dehydrogenase, EC 1.1.1.290
   4-Phospho-D-erythronate + NAD+ <-> H+ + NADH + 2-Oxo-3-hydroxy-4-phosphobutanoate  (cytosol)
   Genes: 1053171.3.2552_4.peg

3. O-Phospho-4-hydroxy-L-threonine:2-oxoglutarate aminotransferase, EC 2.6.1.52
   L-glutamate + 2-Oxo-3-hydroxy-4-phosphobutanoate <-> 2-Oxoglutarate + O-Phospho-4-hydroxy-L-threonine  (cytosol)
   Genes: 1053171.3.2553.peg

4. 4-Hydroxy-L-threonine synthase, EC 4.2.3.1
   H2O + O-Phospho-4-hydroxy-L-threonine -> 4-Hydroxy-L-threonine + phosphate  (cytosol)
   Genes: ICE_RS05705 or WP_000276432.1

5. Pyridoxine biosynthesis glutamine amidotransferase, EC 2.4.2.-
   Glyceraldehyde 3-phosphate + L-glutamine + D-ribulose 5-phosphate(2-) -> L-glutamate + 3 H2O + H+ + phosphate + Pyridoxal 5-phosphate  (cytosol)
   Genes: ICE_RS23450 or ICE_RS23445

6. Pyridoxamine Kinase, EC 2.7.1.35
   ATP + Pyridoxamine -> ADP + H+ + Pyridoxamine 5-phosphate  (cytosol)
   Genes: WP_000612681.1 or ICE_RS05710

7. Pyridoxal Kinase, EC 2.7.1.35
   ATP + Pyridoxal -> ADP + H+ + Pyridoxal 5-phosphate  (cytosol)
   Genes: 1053171.3.4710_12.peg

8. Pyridoxine Kinase, EC 2.7.1.35
   ATP + Pyridoxine -> ADP + H+ + Pyridoxine 5-phosphate  (cytosol)
   Genes: ICE_RS05710 or WP_000612681.1

Genes: ICE_RS05705, WP_000276432.1, 1053171.3.4421.peg, 1053171.3.2553.peg, 1053171.3.2552_4.peg, ICE_RS23450, ICE_RS23445, WP_000612681.1, ICE_RS05710, 1053171.3.4710_12.peg

Subsystem: Vitamin B6 metabolism